Pathway: Metabolic pathways - Methylobacterium phyllosphaerae (part 2 of 9)
KEGG pathway mphy01100
Organism: Methylobacterium phyllosphaerae (Prokaryotes > Bacteria > Alphaproteobacteria > Methylobacterium)
Genes are placed on KEGG's reference pathway by orthology. The organism may not use every step.

[Histidine biosynthesis, PRPP => histidine (module M00026, complete in this genome)]
4. 5-(5-Phospho-D-ribosylaminoformimino)-1-(5-phosphoribosyl)-imidazole-4-carboxamide <=> N-(5'-Phospho-D-1'-ribulosylformimino)-5-amino-1-(5''-phospho-D-ribosyl)-4-imidazolecarboxamide (R04640, EC 5.3.1.16). Catalysed by phosphoribosylformimino-5-aminoimidazole carboxamide ribotide isomerase: MCBMB27_05650; phosphoribosyl isomerase A: MCBMB27_00559.
5. N-(5'-Phospho-D-1'-ribulosylformimino)-5-amino-1-(5''-phospho-D-ribosyl)-4-imidazolecarboxamide <=> D-erythro-1-(Imidazol-4-yl)glycerol 3-phosphate. N-(5'-Phospho-D-1'-ribulosylformimino)-5-amino-1-(5''-phospho-D-ribosyl)-4-imidazolecarboxamide + L-Glutamine <=> D-erythro-1-(Imidazol-4-yl)glycerol 3-phosphate + 1-(5'-Phosphoribosyl)-5-amino-4-imidazolecarboxamide + L-Glutamate (R04558, EC 4.3.2.10). Catalysed by imidazole glycerol-phosphate synthase subunit HisF: MCBMB27_05651; imidazole glycerol-phosphate synthase subunit HisH: MCBMB27_05649.
6. D-erythro-1-(Imidazol-4-yl)glycerol 3-phosphate <=> 3-(Imidazol-4-yl)-2-oxopropyl phosphate. D-erythro-1-(Imidazol-4-yl)glycerol 3-phosphate <=> 3-(Imidazol-4-yl)-2-oxopropyl phosphate + H2O (R03457, EC 4.2.1.19). Catalysed by imidazoleglycerol-phosphate dehydratase: MCBMB27_05647.
7. 3-(Imidazol-4-yl)-2-oxopropyl phosphate <=> L-Histidinol phosphate. L-Histidinol phosphate + 2-Oxoglutarate <=> 3-(Imidazol-4-yl)-2-oxopropyl phosphate + L-Glutamate (R03243, EC 2.6.1.9). Catalysed by histidinol-phosphate aminotransferase: MCBMB27_01496.
8. L-Histidinol phosphate <=> L-Histidinol. L-Histidinol phosphate + H2O <=> L-Histidinol + Orthophosphate (R03013, EC 3.1.3.15). Catalysed by histidinol-phosphatase: MCBMB27_01743, MCBMB27_04239.
9. L-Histidinol <=> L-Histidinal. L-Histidinol + NAD+ <=> L-Histidinal + NADH + H+ (R03012, EC 1.1.1.23). Catalysed by histidinol dehydrogenase: MCBMB27_02998.
10. L-Histidinal <=> L-Histidine. L-Histidinal + H2O + NAD+ <=> L-Histidine + NADH + H+ (R01163, EC 1.1.1.23). Catalysed by histidinol dehydrogenase: MCBMB27_02998.

[Lysine biosynthesis, succinyl-DAP pathway, aspartate => lysine (module M00016, complete in this genome)]
1. L-Aspartate <=> 4-Phospho-L-aspartate. ATP + L-Aspartate <=> ADP + 4-Phospho-L-aspartate (R00480, EC 2.7.2.4). Catalysed by aspartate kinase: MCBMB27_05119.
2. 4-Phospho-L-aspartate <=> L-Aspartate 4-semialdehyde. L-Aspartate 4-semialdehyde + Orthophosphate + NADP+ <=> 4-Phospho-L-aspartate + NADPH + H+ (R02291, EC 1.2.1.11). Catalysed by aspartate-semialdehyde dehydrogenase: MCBMB27_05105.
3. L-Aspartate 4-semialdehyde <=> (2S,4S)-4-Hydroxy-2,3,4,5-tetrahydrodipicolinate. L-Aspartate 4-semialdehyde + Pyruvate <=> (2S,4S)-4-Hydroxy-2,3,4,5-tetrahydrodipicolinate + H2O (R10147, EC 4.3.3.7). Catalysed by 4-hydroxy-tetrahydrodipicolinate synthase: MCBMB27_00614, MCBMB27_01171, MCBMB27_01513.
4. (2S,4S)-4-Hydroxy-2,3,4,5-tetrahydrodipicolinate <=> 2,3,4,5-Tetrahydrodipicolinate. 2,3,4,5-Tetrahydrodipicolinate + NAD+ + H2O <=> (2S,4S)-4-Hydroxy-2,3,4,5-tetrahydrodipicolinate + NADH + H+ (R04198, EC 1.17.1.8). Catalysed by 4-hydroxy-tetrahydrodipicolinate reductase: MCBMB27_05097. Alternatively: 2,3,4,5-Tetrahydrodipicolinate + NADP+ + H2O <=> (2S,4S)-4-Hydroxy-2,3,4,5-tetrahydrodipicolinate + NADPH + H+ (R04199, EC 1.17.1.8). Catalysed by 4-hydroxy-tetrahydrodipicolinate reductase: MCBMB27_05097.
5. 2,3,4,5-Tetrahydrodipicolinate <=> N-Succinyl-2-L-amino-6-oxoheptanedioate. Succinyl-CoA + 2,3,4,5-Tetrahydrodipicolinate + H2O <=> CoA + N-Succinyl-2-L-amino-6-oxoheptanedioate (R04365, EC 2.3.1.117). Catalysed by 2,3,4,5-tetrahydropyridine-2,6-dicarboxylate N-succinyltransferase: MCBMB27_03662.
6. N-Succinyl-2-L-amino-6-oxoheptanedioate <=> N-Succinyl-LL-2,6-diaminoheptanedioate. N-Succinyl-LL-2,6-diaminoheptanedioate + 2-Oxoglutarate <=> N-Succinyl-2-L-amino-6-oxoheptanedioate + L-Glutamate (R04475, EC 2.6.1.17). Catalysed by acetylornithine/N-succinyldiaminopimelate aminotransferase: MCBMB27_01934; N-succinyldiaminopimelate aminotransferase: MCBMB27_03841.
7. N-Succinyl-LL-2,6-diaminoheptanedioate <=> LL-2,6-Diaminoheptanedioate. N-Succinyl-LL-2,6-diaminoheptanedioate + H2O <=> Succinate + LL-2,6-Diaminoheptanedioate (R02734, EC 3.5.1.18). Catalysed by succinyl-diaminopimelate desuccinylase: MCBMB27_02562.
8. LL-2,6-Diaminoheptanedioate <=> meso-2,6-Diaminoheptanedioate (R02735, EC 5.1.1.7). Catalysed by diaminopimelate epimerase: MCBMB27_04633.
9. meso-2,6-Diaminoheptanedioate <=> L-Lysine. meso-2,6-Diaminoheptanedioate <=> L-Lysine + CO2 (R00451, EC 4.1.1.20). Catalysed by diaminopimelate decarboxylase: MCBMB27_03566.

[Formaldehyde assimilation, serine pathway (module M00346, complete in this genome)]
1. Glycine <=> L-Serine. 5,10-Methylenetetrahydrofolate + Glycine + H2O <=> Tetrahydrofolate + L-Serine (R00945, EC 2.1.2.1). Catalysed by glycine hydroxymethyltransferase: MCBMB27_03437.
2. L-Serine <=> Hydroxypyruvate. L-Serine + Glyoxylate <=> Hydroxypyruvate + Glycine (R00588, EC 2.6.1.45). Catalysed by alanine-glyoxylate transaminase / serine-glyoxylate transaminase / serine-pyruvate transaminase: MCBMB27_03152.
3. Hydroxypyruvate <=> D-Glycerate. D-Glycerate + NAD+ <=> Hydroxypyruvate + NADH + H+ (R01388, EC 1.1.1.26, 1.1.1.29). Catalysed by glyoxylate reductase: MCBMB27_02130; glycerate dehydrogenase: MCBMB27_03151.
4. D-Glycerate <=> 2-Phospho-D-glycerate. D-Glycerate + ATP <=> 2-Phospho-D-glycerate + ADP (R08572, EC 2.7.1.165). Catalysed by glycerate 2-kinase: MCBMB27_05110.
5. 2-Phospho-D-glycerate <=> Phosphoenolpyruvate. 2-Phospho-D-glycerate <=> Phosphoenolpyruvate + H2O (R00658, EC 4.2.1.11). Catalysed by enolase 1/2/3: MCBMB27_00579.
6. Phosphoenolpyruvate <=> Oxaloacetate. Orthophosphate + Oxaloacetate <=> H2O + Phosphoenolpyruvate + CO2 (R00345, EC 4.1.1.31). Catalysed by phosphoenolpyruvate carboxylase: MCBMB27_03146, MCBMB27_04553.
7. Oxaloacetate <=> (S)-Malate. (S)-Malate + NAD+ <=> Oxaloacetate + NADH + H+ (R00342, EC 1.1.1.37). Catalysed by malate dehydrogenase: MCBMB27_00514.
8. (S)-Malate <=> L-Malyl-CoA. ATP + (S)-Malate + CoA <=> ADP + Orthophosphate + L-Malyl-CoA (R01256, EC 6.2.1.9). Catalysed by malate-CoA ligase subunit alpha: MCBMB27_03147; malate-CoA ligase subunit beta: MCBMB27_03148.
9. L-Malyl-CoA <=> Glyoxylate. L-Malyl-CoA <=> Acetyl-CoA + Glyoxylate (R00473, EC 4.1.3.24). Catalysed by malyl-CoA/(S)-citramalyl-CoA lyase: MCBMB27_01298, MCBMB27_03145.
10. Glyoxylate <=> Glycine. Reaction R00588 (MCBMB27_03152), as in step 2 of module M00346.

[Methionine biosynthesis, aspartate => homoserine => methionine (module M00017, complete in this genome)]
1. L-Aspartate <=> 4-Phospho-L-aspartate. Reaction R00480 (MCBMB27_05119), as in step 1 of module M00016.
2. 4-Phospho-L-aspartate <=> L-Aspartate 4-semialdehyde. Reaction R02291 (MCBMB27_05105), as in step 2 of module M00016.
3. L-Aspartate 4-semialdehyde <=> L-Homoserine. L-Homoserine + NAD+ <=> L-Aspartate 4-semialdehyde + NADH + H+ (R01773, EC 1.1.1.3). Catalysed by homoserine dehydrogenase: MCBMB27_02360. Alternatively: L-Homoserine + NADP+ <=> L-Aspartate 4-semialdehyde + NADPH + H+ (R01775, EC 1.1.1.3). Catalysed by homoserine dehydrogenase: MCBMB27_02360.
4. L-Homoserine <=> O-Succinyl-L-homoserine. Succinyl-CoA + L-Homoserine <=> CoA + O-Succinyl-L-homoserine (R01777, EC 2.3.1.46). Catalysed by homoserine O-acetyltransferase/O-succinyltransferase: MCBMB27_01501, MCBMB27_04806, MCBMB27_05434.
5. O-Succinyl-L-homoserine <=> L-Cystathionine. O-Succinyl-L-homoserine + L-Cysteine <=> L-Cystathionine + Succinate (R03260, EC 2.5.1.48). Catalysed by cystathionine gamma-synthase: MCBMB27_03929, MCBMB27_04540.
6. From the product of step 3: L-Homoserine <=> O-Phospho-L-homoserine. ATP + L-Homoserine <=> ADP + O-Phospho-L-homoserine (R01771, EC 2.7.1.39). Catalysed by homoserine kinase type II: MCBMB27_03832.
7. O-Phospho-L-homoserine <=> L-Cystathionine. Reaction R13363. No gene is listed for this step.
8. L-Cystathionine <=> L-Homocysteine. L-Cystathionine + H2O <=> L-Homocysteine + Ammonia + Pyruvate (R01286, EC 4.4.1.13). Catalysed by cysteine-S-conjugate beta-lyase: MCBMB27_01772.
9. L-Homocysteine <=> L-Methionine. 5-Methyltetrahydrofolate + L-Homocysteine <=> Tetrahydrofolate + L-Methionine (R00946, EC 2.1.1.13). Catalysed by 5-methyltetrahydrofolate--homocysteine methyltransferase: MCBMB27_01726.

[Gluconeogenesis, oxaloacetate => fructose-6P (module M00003, complete in this genome)]
1. Oxaloacetate <=> Phosphoenolpyruvate. ATP + Oxaloacetate <=> ADP + Phosphoenolpyruvate + CO2 (R00341, EC 4.1.1.49). Catalysed by phosphoenolpyruvate carboxykinase (ATP): MCBMB27_02557.
2. Phosphoenolpyruvate <=> 2-Phospho-D-glycerate. Reaction R00658 (MCBMB27_00579), as in step 5 of module M00346.
3. 2-Phospho-D-glycerate <=> 3-Phospho-D-glycerate (R01518, EC 5.4.2.11, 5.4.2.12). Catalysed by 2,3-bisphosphoglycerate-dependent phosphoglycerate mutase: MCBMB27_05098; 2,3-bisphosphoglycerate-independent phosphoglycerate mutase: MCBMB27_04089.
4. 3-Phospho-D-glycerate <=> 3-Phospho-D-glyceroyl phosphate. ATP + 3-Phospho-D-glycerate <=> ADP + 3-Phospho-D-glyceroyl phosphate (R01512, EC 2.7.2.3). Catalysed by phosphoglycerate kinase: MCBMB27_05142.
5. 3-Phospho-D-glyceroyl phosphate <=> D-Glyceraldehyde 3-phosphate. D-Glyceraldehyde 3-phosphate + Orthophosphate + NAD+ <=> 3-Phospho-D-glyceroyl phosphate + NADH + H+ (R01061, EC 1.2.1.12). Catalysed by glyceraldehyde 3-phosphate dehydrogenase (phosphorylating): MCBMB27_05144.
6. D-Glyceraldehyde 3-phosphate <=> Glycerone phosphate (R01015, EC 5.3.1.1). Catalysed by triosephosphate isomerase (TIM): MCBMB27_02517.
7. Glycerone phosphate + D-Glyceraldehyde 3-phosphate <=> D-Fructose 1,6-bisphosphate. D-Fructose 1,6-bisphosphate <=> Glycerone phosphate + D-Glyceraldehyde 3-phosphate (R01068, EC 4.1.2.13). Catalysed by fructose-bisphosphate aldolase, class II: MCBMB27_05140; fructose-bisphosphate aldolase, class I: MCBMB27_00701.
8. D-Fructose 1,6-bisphosphate <=> D-Fructose 6-phosphate. D-Fructose 1,6-bisphosphate + H2O <=> D-Fructose 6-phosphate + Orthophosphate (R00762, EC 3.1.3.11). Catalysed by fructose-1,6-bisphosphatase I: MCBMB27_03045; fructose-1,6-bisphosphatase II / sedoheptulose-1,7-bisphosphatase: MCBMB27_02359.

[PreQ1 biosynthesis, GTP => 7-Aminomethyl-7-deazaguanine (module M00988, complete in this genome)]
1. GTP <=> Formamidopyrimidine nucleoside triphosphate. Reaction R00428 (MCBMB27_04155), as in step 1 of module M00126.
2. Formamidopyrimidine nucleoside triphosphate <=> 2,5-Diaminopyrimidine nucleoside triphosphate. Reaction R05046 (MCBMB27_04155), as in step 2 of module M00126.
3. 2,5-Diaminopyrimidine nucleoside triphosphate <=> 2,5-Diamino-6-(5'-triphosphoryl-3',4'-trihydroxy-2'-oxopentyl)-amino-4-oxopyrimidine. Reaction R05048 (MCBMB27_04155), as in step 3 of module M00126.
4. 2,5-Diamino-6-(5'-triphosphoryl-3',4'-trihydroxy-2'-oxopentyl)-amino-4-oxopyrimidine <=> 7,8-Dihydroneopterin 3'-triphosphate. Reaction R04639 (MCBMB27_04155), as in step 4 of module M00126.
5. 7,8-Dihydroneopterin 3'-triphosphate <=> 6-Carboxy-5,6,7,8-tetrahydropterin. 7,8-Dihydroneopterin 3'-triphosphate + H2O <=> 6-Carboxy-5,6,7,8-tetrahydropterin + Acetaldehyde + Triphosphate (R09959, EC 4.1.2.50). Catalysed by 6-pyruvoyltetrahydropterin/6-carboxytetrahydropterin synthase: MCBMB27_01591, MCBMB27_05609.
6. 6-Carboxy-5,6,7,8-tetrahydropterin <=> 7-Carboxy-7-carbaguanine. 6-Carboxy-5,6,7,8-tetrahydropterin <=> 7-Carboxy-7-carbaguanine + Ammonia (R10002, EC 4.3.99.3). Catalysed by 7-carboxy-7-deazaguanine synthase: MCBMB27_02000.
7. 7-Carboxy-7-carbaguanine <=> 7-Cyano-7-carbaguanine. 2 ATP + Ammonia + 7-Carboxy-7-carbaguanine <=> 2 AMP + 2 Diphosphate + 7-Cyano-7-carbaguanine (R09978, EC 6.3.4.20). Catalysed by 7-cyano-7-deazaguanine synthase: MCBMB27_01590.
8. 7-Cyano-7-carbaguanine <=> 7-Aminomethyl-7-carbaguanine. 7-Aminomethyl-7-carbaguanine + 2 NADP+ <=> 7-Cyano-7-carbaguanine + 2 NADPH + 2 H+ (R07605, EC 1.7.1.13). Catalysed by 7-cyano-7-deazaguanine reductase: MCBMB27_00578.

[UDP-MurNAc biosynthesis, Fru-6P => UDP-MurNAc (module M00995, complete in this genome)]
1. D-Fructose 6-phosphate <=> D-Glucosamine 6-phosphate. L-Glutamine + D-Fructose 6-phosphate <=> L-Glutamate + D-Glucosamine 6-phosphate (R00768, EC 2.6.1.16). Catalysed by glutamine---fructose-6-phosphate transaminase (isomerizing): MCBMB27_02037.
2. D-Glucosamine 6-phosphate <=> alpha-D-Glucosamine 1-phosphate. alpha-D-Glucosamine 1-phosphate <=> D-Glucosamine 6-phosphate (R02060, EC 5.4.2.10). Catalysed by phosphoglucosamine mutase: MCBMB27_03857.
3. alpha-D-Glucosamine 1-phosphate <=> N-Acetyl-alpha-D-glucosamine 1-phosphate. Acetyl-CoA + alpha-D-Glucosamine 1-phosphate <=> CoA + N-Acetyl-alpha-D-glucosamine 1-phosphate (R05332, EC 2.3.1.157). Catalysed by bifunctional UDP-N-acetylglucosamine pyrophosphorylase / glucosamine-1-phosphate N-acetyltransferase: MCBMB27_02038.
4. N-Acetyl-alpha-D-glucosamine 1-phosphate <=> UDP-N-acetyl-alpha-D-glucosamine. UTP + N-Acetyl-alpha-D-glucosamine 1-phosphate <=> Diphosphate + UDP-N-acetyl-alpha-D-glucosamine (R00416, EC 2.7.7.23). Catalysed by bifunctional UDP-N-acetylglucosamine pyrophosphorylase / glucosamine-1-phosphate N-acetyltransferase: MCBMB27_02038.
5. UDP-N-acetyl-alpha-D-glucosamine <=> UDP-N-acetyl-3-(1-carboxyvinyl)-D-glucosamine. Phosphoenolpyruvate + UDP-N-acetyl-alpha-D-glucosamine <=> UDP-N-acetyl-3-(1-carboxyvinyl)-D-glucosamine + Orthophosphate (R00660, EC 2.5.1.7). Catalysed by UDP-N-acetylglucosamine 1-carboxyvinyltransferase: MCBMB27_02994.
6. UDP-N-acetyl-3-(1-carboxyvinyl)-D-glucosamine <=> UDP-N-acetylmuramate. UDP-N-acetylmuramate + NAD+ <=> UDP-N-acetyl-3-(1-carboxyvinyl)-D-glucosamine + NADH + H+ (R03191, EC 1.3.1.98). Catalysed by UDP-N-acetylmuramate dehydrogenase: MCBMB27_01970. Alternatively: UDP-N-acetylmuramate + NADP+ <=> UDP-N-acetyl-3-(1-carboxyvinyl)-D-glucosamine + NADPH + H+ (R03192, EC 1.3.1.98). Catalysed by UDP-N-acetylmuramate dehydrogenase: MCBMB27_01970.

[Tryptophan biosynthesis, chorismate => tryptophan (module M00023, complete in this genome)]
1. Chorismate <=> Anthranilate. Chorismate + Ammonia <=> Anthranilate + Pyruvate + H2O (R00985, EC 4.1.3.27). Catalysed by anthranilate synthase component I: MCBMB27_02515; anthranilate synthase component II: MCBMB27_02514. Alternatively: Chorismate + L-Glutamine <=> Anthranilate + Pyruvate + L-Glutamate (R00986, EC 4.1.3.27). Catalysed by anthranilate synthase component I: MCBMB27_02515; anthranilate synthase component II: MCBMB27_02514.
2. Anthranilate <=> N-(5-Phospho-D-ribosyl)anthranilate. N-(5-Phospho-D-ribosyl)anthranilate + Diphosphate <=> Anthranilate + 5-Phospho-alpha-D-ribose 1-diphosphate (R01073, EC 2.4.2.18). Catalysed by anthranilate phosphoribosyltransferase: MCBMB27_02513.
3. N-(5-Phospho-D-ribosyl)anthranilate <=> 1-(2-Carboxyphenylamino)-1-deoxy-D-ribulose 5-phosphate (R03509, EC 5.3.1.24). Catalysed by phosphoribosylanthranilate isomerase: MCBMB27_02057; phosphoribosyl isomerase A: MCBMB27_00559.
4. 1-(2-Carboxyphenylamino)-1-deoxy-D-ribulose 5-phosphate <=> Indoleglycerol phosphate. 1-(2-Carboxyphenylamino)-1-deoxy-D-ribulose 5-phosphate <=> Indoleglycerol phosphate + CO2 + H2O (R03508, EC 4.1.1.48). Catalysed by indole-3-glycerol phosphate synthase: MCBMB27_02512.
5. Indoleglycerol phosphate <=> L-Tryptophan. L-Serine + Indoleglycerol phosphate <=> L-Tryptophan + D-Glyceraldehyde 3-phosphate + H2O (R02722, EC 4.2.1.20). Catalysed by tryptophan synthase alpha chain: MCBMB27_02872; tryptophan synthase beta chain: MCBMB27_01493.

[Ornithine biosynthesis, glutamate => ornithine (module M00028, complete in this genome)]
1. L-Glutamate <=> N-Acetyl-L-glutamate. Acetyl-CoA + L-Glutamate <=> CoA + N-Acetyl-L-glutamate (R00259, EC 2.3.1.1). Catalysed by glutamate N-acetyltransferase / amino-acid N-acetyltransferase: MCBMB27_04378; N-acetylglutamate synthase: MCBMB27_00251.
2. N-Acetyl-L-glutamate <=> N-Acetyl-L-glutamate 5-phosphate. ATP + N-Acetyl-L-glutamate <=> ADP + N-Acetyl-L-glutamate 5-phosphate (R02649, EC 2.7.2.8). Catalysed by acetylglutamate kinase: MCBMB27_00549.
3. N-Acetyl-L-glutamate 5-phosphate <=> N-Acetyl-L-glutamate 5-semialdehyde. N-Acetyl-L-glutamate 5-semialdehyde + Orthophosphate + NADP+ <=> N-Acetyl-L-glutamate 5-phosphate + NADPH + H+ (R03443, EC 1.2.1.38). Catalysed by N-acetyl-gamma-glutamyl-phosphate reductase: MCBMB27_00758.
4. N-Acetyl-L-glutamate 5-semialdehyde <=> N-Acetylornithine. N-Acetylornithine + 2-Oxoglutarate <=> N-Acetyl-L-glutamate 5-semialdehyde + L-Glutamate (R02283, EC 2.6.1.11). Catalysed by acetylornithine/N-succinyldiaminopimelate aminotransferase: MCBMB27_01934.
5. N-Acetylornithine <=> L-Ornithine. N-Acetylornithine + H2O <=> Acetate + L-Ornithine (R00669, EC 3.5.1.16). Catalysed by acetylornithine deacetylase: MCBMB27_00674, MCBMB27_01192, MCBMB27_01929. Alternatively: N-Acetylornithine + L-Glutamate <=> L-Ornithine + N-Acetyl-L-glutamate (R02282, EC 2.3.1.35). Catalysed by glutamate N-acetyltransferase / amino-acid N-acetyltransferase: MCBMB27_04378.

[Citrate cycle, second carbon oxidation, 2-oxoglutarate => oxaloacetate (module M00011, complete in this genome)]
1. 2-Oxoglutarate + Enzyme N6-(lipoyl)lysine => [Dihydrolipoyllysine-residue succinyltransferase] S-succinyldihydrolipoyllysine. 2-Oxoglutarate + Thiamin diphosphate <=> 3-Carboxy-1-hydroxypropyl-ThPP + CO2 (R00621, EC 1.2.4.2). Catalysed by 2-oxoglutarate dehydrogenase E1 component: MCBMB27_00517. Then: 3-Carboxy-1-hydroxypropyl-ThPP + Enzyme N6-(lipoyl)lysine <=> [Dihydrolipoyllysine-residue succinyltransferase] S-succinyldihydrolipoyllysine + Thiamin diphosphate (R03316, EC 1.2.4.2). Catalysed by 2-oxoglutarate dehydrogenase E1 component: MCBMB27_00517. Alternatively: 2-Oxoglutarate + Enzyme N6-(lipoyl)lysine <=> [Dihydrolipoyllysine-residue succinyltransferase] S-succinyldihydrolipoyllysine + CO2 (R01700, EC 1.2.4.2). Catalysed by 2-oxoglutarate dehydrogenase E1 component: MCBMB27_00517.
2. [Dihydrolipoyllysine-residue succinyltransferase] S-succinyldihydrolipoyllysine => Succinyl-CoA + Enzyme N6-(dihydrolipoyl)lysine. Succinyl-CoA + Enzyme N6-(dihydrolipoyl)lysine <=> CoA + [Dihydrolipoyllysine-residue succinyltransferase] S-succinyldihydrolipoyllysine (R02570, EC 2.3.1.61). Catalysed by 2-oxoglutarate dehydrogenase E2 component (dihydrolipoamide succinyltransferase): MCBMB27_00519.
3. Enzyme N6-(dihydrolipoyl)lysine <=> Enzyme N6-(lipoyl)lysine. Enzyme N6-(dihydrolipoyl)lysine + NAD+ <=> Enzyme N6-(lipoyl)lysine + NADH + H+ (R07618, EC 1.8.1.4). Catalysed by dihydrolipoyl dehydrogenase: MCBMB27_00521, MCBMB27_00588, MCBMB27_03208, MCBMB27_04907.
4. Succinyl-CoA <=> Succinate. ATP + Succinate + CoA <=> ADP + Orthophosphate + Succinyl-CoA (R00405, EC 6.2.1.5). Catalysed by succinyl-CoA synthetase alpha subunit: MCBMB27_00516; succinyl-CoA synthetase beta subunit: MCBMB27_00515.
5. Succinate <=> Fumarate. Quinone + Succinate <=> Hydroquinone + Fumarate (R02164, EC 1.3.5.1). Catalysed by succinate dehydrogenase flavoprotein subunit: MCBMB27_05639; succinate dehydrogenase iron-sulfur subunit: MCBMB27_05640; succinate dehydrogenase cytochrome b subunit: MCBMB27_05637; succinate dehydrogenase membrane anchor subunit: MCBMB27_05638.
6. Fumarate <=> (S)-Malate. (S)-Malate <=> Fumarate + H2O (R01082, EC 4.2.1.2). Catalysed by fumarate hydratase, class II: MCBMB27_04026, MCBMB27_04317.
7. (S)-Malate <=> Oxaloacetate. Reaction R00342 (MCBMB27_00514), as in step 7 of module M00346. Alternatively: (S)-Malate + Quinone <=> Oxaloacetate + Hydroquinone (R00361, EC 1.1.5.4). Catalysed by malate dehydrogenase (quinone): MCBMB27_04314, MCBMB27_05331.

[Lycopene biosynthesis, geranylgeranyl-PP => lycopene (module M00097, complete in this genome)]
1. Geranylgeranyl diphosphate <=> Prephytoene diphosphate. 2 Geranylgeranyl diphosphate <=> Diphosphate + Prephytoene diphosphate (R02065, EC 2.5.1.32). Catalysed by 15-cis-phytoene synthase: MCBMB27_01892, MCBMB27_02282.
2. Prephytoene diphosphate <=> 15-cis-Phytoene. Prephytoene diphosphate <=> Diphosphate + 15-cis-Phytoene (R04218, EC 2.5.1.32). Catalysed by 15-cis-phytoene synthase: MCBMB27_01892, MCBMB27_02282.
3. 15-cis-Phytoene <=> 15,9'-dicis-Phytofluene. Reaction R09653. No gene is listed for this step.
4. 15,9'-dicis-Phytofluene <=> 9,15,9'-tricis-zeta-Carotene. Reaction R09654. No gene is listed for this step.
5. 9,15,9'-tricis-zeta-Carotene <=> 9,9'-dicis-zeta-Carotene. Reaction R09655. No gene is listed for this step.
6. 9,9'-dicis-zeta-Carotene <=> 7,9,9'-tricis-Neurosporene. Reaction R09656. No gene is listed for this step.
7. 7,9,9'-tricis-Neurosporene <=> 7,9,7',9'-tetracis-Lycopene. Reaction R09658. No gene is listed for this step.
8. 7,9,7',9'-tetracis-Lycopene <=> Lycopene. Reaction R07512. No gene is listed for this step.
9. From the product of step 2: 15-cis-Phytoene <=> all-trans-Phytofluene. 15-cis-Phytoene + Acceptor <=> all-trans-Phytofluene + Reduced acceptor (R09692, EC 1.3.99.28, 1.3.99.29, 1.3.99.31). Catalysed by phytoene desaturase: MCBMB27_02283, MCBMB27_04482.
10. all-trans-Phytofluene <=> all-trans-zeta-Carotene. all-trans-Phytofluene + Acceptor <=> all-trans-zeta-Carotene + Reduced acceptor (R04787, EC 1.3.99.28, 1.3.99.29, 1.3.99.31). Catalysed by phytoene desaturase: MCBMB27_02283, MCBMB27_04482.
11. all-trans-zeta-Carotene <=> all-trans-Neurosporene. all-trans-zeta-Carotene + Reduced acceptor + Oxygen <=> all-trans-Neurosporene + 2 H2O + Acceptor (R04798, EC 1.3.99.26, 1.3.99.28, 1.3.99.31). Catalysed by phytoene desaturase: MCBMB27_02283, MCBMB27_04482.
12. all-trans-Neurosporene <=> Lycopene. all-trans-Neurosporene + Reduced acceptor + Oxygen <=> Lycopene + Acceptor + 2 H2O (R04800, EC 1.3.99.26, 1.3.99.31). Catalysed by phytoene desaturase: MCBMB27_02283, MCBMB27_04482.

[Adenine ribonucleotide degradation, AMP => Urate (module M00958, complete in this genome)]
1. AMP <=> IMP. Reaction R00181. No gene is listed for this step.
2. IMP <=> Inosine. IMP + H2O <=> Inosine + Orthophosphate (R01126, EC 3.1.3.5). Catalysed by 5'/3'-nucleotidase: MCBMB27_01894.
3. From the substrate of step 1: AMP <=> Adenosine. AMP + H2O <=> Adenosine + Orthophosphate (R00183, EC 3.1.3.5). Catalysed by 5'/3'-nucleotidase: MCBMB27_01894.
4. Adenosine <=> Inosine. Adenosine + H2O <=> Inosine + Ammonia (R01560, EC 3.5.4.4). Catalysed by purine-nucleoside/S-methyl-5'-thioadenosine phosphorylase / adenosine deaminase: MCBMB27_04710.
5. Inosine <=> Hypoxanthine. Inosine + Orthophosphate <=> Hypoxanthine + alpha-D-Ribose 1-phosphate (R01863, EC 2.4.2.1). Catalysed by purine-nucleoside phosphorylase: MCBMB27_03404; purine-nucleoside/S-methyl-5'-thioadenosine phosphorylase / adenosine deaminase: MCBMB27_04710.
6. Hypoxanthine <=> Xanthine. Hypoxanthine + NAD+ + H2O <=> Xanthine + NADH + H+ (R01768, EC 1.17.1.4). Catalysed by xanthine dehydrogenase YagR molybdenum-binding subunit: MCBMB27_01010, MCBMB27_01172, MCBMB27_03770, MCBMB27_03994, MCBMB27_04760; xanthine dehydrogenase YagS FAD-binding subunit: MCBMB27_01173, MCBMB27_03769, MCBMB27_03993, MCBMB27_04761; xanthine dehydrogenase YagT iron-sulfur-binding subunit: MCBMB27_01174, MCBMB27_03768, MCBMB27_03992, MCBMB27_04762.
7. Xanthine <=> Urate. Xanthine + NAD+ + H2O <=> Urate + NADH + H+ (R02103, EC 1.17.1.4). Catalysed by xanthine dehydrogenase YagR molybdenum-binding subunit: MCBMB27_01010, MCBMB27_01172, MCBMB27_03770, MCBMB27_03994, MCBMB27_04760; xanthine dehydrogenase YagS FAD-binding subunit: MCBMB27_01173, MCBMB27_03769, MCBMB27_03993, MCBMB27_04761; xanthine dehydrogenase YagT iron-sulfur-binding subunit: MCBMB27_01174, MCBMB27_03768, MCBMB27_03992, MCBMB27_04762.

[Spirilloxanthin biosynthesis, bacteria, lycopene => spirilloxanthin (module M01039, complete in this genome)]
1. Lycopene <=> 1-Hydroxy-1,2-dihydrolycopene. Lycopene + H2O <=> 1-Hydroxy-1,2-dihydrolycopene (R07519, EC 4.2.1.131). Catalysed by carotenoid 1,2-hydratase: MCBMB27_02264.
2. 1-Hydroxy-1,2-dihydrolycopene <=> 3,4-Dehydrorhodopin. 1-Hydroxy-1,2-dihydrolycopene + Acceptor <=> 3,4-Dehydrorhodopin + Reduced acceptor (R07520, EC 1.3.99.27). Catalysed by 1-hydroxycarotenoid 3,4-desaturase: MCBMB27_02263.
3. 3,4-Dehydrorhodopin <=> Anhydrorhodovibrin. 3,4-Dehydrorhodopin + S-Adenosyl-L-methionine <=> Anhydrorhodovibrin + S-Adenosyl-L-homocysteine (R07521, EC 2.1.1.210). Catalysed by demethylspheroidene O-methyltransferase: MCBMB27_02261.
4. Anhydrorhodovibrin <=> Rhodovibrin. Anhydrorhodovibrin + H2O <=> Rhodovibrin (R07522, EC 4.2.1.131). Catalysed by carotenoid 1,2-hydratase: MCBMB27_02264.
5. Rhodovibrin <=> Hydroxyspirilloxanthin (R07523, EC 1.3.99.27). Catalysed by 1-hydroxycarotenoid 3,4-desaturase: MCBMB27_02263.
6. Hydroxyspirilloxanthin <=> Spirilloxanthin. Hydroxyspirilloxanthin + S-Adenosyl-L-methionine <=> Spirilloxanthin + S-Adenosyl-L-homocysteine (R07524, EC 2.1.1.210). Catalysed by demethylspheroidene O-methyltransferase: MCBMB27_02261.

[Guanine ribonucleotide biosynthesis, IMP => GDP,GTP (module M00050, complete in this genome)]
1. IMP <=> Xanthosine 5'-phosphate. IMP + NAD+ + H2O <=> Xanthosine 5'-phosphate + NADH + H+ (R01130, EC 1.1.1.205). Catalysed by IMP dehydrogenase: MCBMB27_05067.
2. Xanthosine 5'-phosphate <=> GMP. ATP + Xanthosine 5'-phosphate + Ammonia <=> AMP + Diphosphate + GMP (R01230, EC 6.3.5.2). Catalysed by GMP synthase (glutamine-hydrolysing): MCBMB27_04476, MCBMB27_05631. Alternatively: ATP + Xanthosine 5'-phosphate + L-Glutamine + H2O <=> AMP + Diphosphate + GMP + L-Glutamate (R01231, EC 6.3.5.2). Catalysed by GMP synthase (glutamine-hydrolysing): MCBMB27_04476, MCBMB27_05631.
3. GMP <=> GDP. ATP + GMP <=> ADP + GDP (R00332, EC 2.7.4.8). Catalysed by guanylate kinase: MCBMB27_03203.
4. GDP <=> GTP. ATP + GDP <=> ADP + GTP (R00330, EC 2.7.4.6). Catalysed by nucleoside-diphosphate kinase: MCBMB27_05669.

[Pyrimidine ribonucleotide biosynthesis, UMP => UDP/UTP,CDP/CTP (module M00052, complete in this genome)]
1. UMP <=> UDP. ATP + UMP <=> ADP + UDP (R00158, EC 2.7.4.22). Catalysed by uridylate kinase: MCBMB27_02935.
2. UDP <=> UTP. ATP + UDP <=> ADP + UTP (R00156, EC 2.7.4.6). Catalysed by nucleoside-diphosphate kinase: MCBMB27_05669.
3. UTP <=> CTP. ATP + UTP + Ammonia <=> ADP + Orthophosphate + CTP (R00571, EC 6.3.4.2). Catalysed by CTP synthase: MCBMB27_02520. Alternatively: ATP + UTP + L-Glutamine + H2O <=> ADP + Orthophosphate + CTP + L-Glutamate (R00573, EC 6.3.4.2). Catalysed by CTP synthase: MCBMB27_02520.
4. CTP <=> CDP. ATP + CDP <=> ADP + CTP (R00570, EC 2.7.4.6). Catalysed by nucleoside-diphosphate kinase: MCBMB27_05669.

[Pentose phosphate pathway, oxidative phase, glucose-6P => ribulose-5P (module M00006, complete in this genome)]
1. beta-D-Glucose 6-phosphate <=> D-Glucono-1,5-lactone 6-phosphate. beta-D-Glucose 6-phosphate + NADP+ <=> D-Glucono-1,5-lactone 6-phosphate + NADPH + H+ (R02736, EC 1.1.1.363, 1.1.1.49). Catalysed by glucose-6-phosphate 1-dehydrogenase: MCBMB27_03383, MCBMB27_03834. Alternatively: beta-D-Glucose 6-phosphate + NAD+ <=> D-Glucono-1,5-lactone 6-phosphate + NADH + H+ (R10907, EC 1.1.1.363). Catalysed by glucose-6-phosphate 1-dehydrogenase: MCBMB27_03383, MCBMB27_03834.
2. D-Glucono-1,5-lactone 6-phosphate <=> 6-Phospho-D-gluconate. D-Glucono-1,5-lactone 6-phosphate + H2O <=> 6-Phospho-D-gluconate (R02035, EC 3.1.1.31). Catalysed by 6-phosphogluconolactonase: MCBMB27_01924.
3. 6-Phospho-D-gluconate <=> D-Ribulose 5-phosphate. 6-Phospho-D-gluconate + NADP+ <=> D-Ribulose 5-phosphate + CO2 + NADPH + H+ (R01528, EC 1.1.1.44). Catalysed by 6-phosphogluconate dehydrogenase: MCBMB27_01923. Alternatively: 6-Phospho-D-gluconate + NAD+ <=> D-Ribulose 5-phosphate + CO2 + NADH + H+ (R10221, EC 1.1.1.343). Catalysed by 6-phosphogluconate dehydrogenase: MCBMB27_01923.

[Biotin biosynthesis, pimeloyl-ACP/CoA => biotin (module M00123, complete in this genome)]
1. Pimeloyl-[acyl-carrier protein] <=> 8-Amino-7-oxononanoate. Pimeloyl-[acyl-carrier protein] + L-Alanine <=> 8-Amino-7-oxononanoate + Acyl-carrier protein + CO2 (R10124, EC 2.3.1.47). Catalysed by 8-amino-7-oxononanoate synthase: MCBMB27_00462.
2. New starting compound: Pimeloyl-CoA <=> 8-Amino-7-oxononanoate. Pimeloyl-CoA + L-Alanine <=> 8-Amino-7-oxononanoate + CoA + CO2 (R03210, EC 2.3.1.47). Catalysed by 8-amino-7-oxononanoate synthase: MCBMB27_00462.
3. 8-Amino-7-oxononanoate <=> 7,8-Diaminononanoate. S-Adenosyl-L-methionine + 8-Amino-7-oxononanoate <=> S-Adenosyl-4-methylthio-2-oxobutanoate + 7,8-Diaminononanoate (R03231, EC 2.6.1.62). Catalysed by adenosylmethionine---8-amino-7-oxononanoate aminotransferase: MCBMB27_00461.
4. 7,8-Diaminononanoate <=> Dethiobiotin. ATP + 7,8-Diaminononanoate + CO2 <=> ADP + Orthophosphate + Dethiobiotin (R03182, EC 6.3.3.3). Catalysed by dethiobiotin synthetase: MCBMB27_00331.
5. Dethiobiotin <=> Biotin. Dethiobiotin + Sulfur donor + 2 S-Adenosyl-L-methionine + 2 e- + 2 H+ <=> Biotin + 2 L-Methionine + 2 5'-Deoxyadenosine (R01078, EC 2.8.1.6). Catalysed by biotin synthase: MCBMB27_04510.

[Molybdenum cofactor biosynthesis, GTP => molybdenum cofactor (module M00880, complete in this genome)]
1. GTP <=> (8S)-3',8-Cyclo-7,8-dihydroguanosine 5'-triphosphate. GTP + S-Adenosyl-L-methionine + Reduced acceptor <=> (8S)-3',8-Cyclo-7,8-dihydroguanosine 5'-triphosphate + 5'-Deoxyadenosine + L-Methionine + Acceptor (R09394, EC 4.1.99.22). Catalysed by GTP 3',8-cyclase: MCBMB27_03376.
2. (8S)-3',8-Cyclo-7,8-dihydroguanosine 5'-triphosphate <=> Precursor Z. (8S)-3',8-Cyclo-7,8-dihydroguanosine 5'-triphosphate + H2O <=> Precursor Z + Diphosphate (R11372, EC 4.6.1.17). Catalysed by cyclic pyranopterin monophosphate synthase: MCBMB27_02511.
3. Precursor Z <=> Molybdopterin. Precursor Z + 2 Thiocarboxy-[sulfur-carrier protein] <=> Molybdopterin + 2 Sulfur-carrier protein (R09395, EC 2.8.1.12). Catalysed by molybdopterin synthase catalytic subunit: MCBMB27_01870.
4. Molybdopterin <=> Adenylated molybdopterin. ATP + Molybdopterin <=> Diphosphate + Adenylated molybdopterin (R09726, EC 2.7.7.75). Catalysed by molybdopterin adenylyltransferase: MCBMB27_03160.
5. Adenylated molybdopterin <=> Molybdoenzyme molybdenum cofactor. Adenylated molybdopterin + Molybdate <=> Molybdoenzyme molybdenum cofactor + AMP + H2O (R09735, EC 2.10.1.1). Catalysed by molybdopterin molybdotransferase: MCBMB27_02510, MCBMB27_04650.
